170187.11 (emmamglass/Bacterial_Pathogens_GENRE_Database): Vitamin B6 metabolism
Organism: Streptococcus pneumoniae TIGR4
9 reactions and 6 genes.
The model file names no subsystems; reactions are grouped by the subsystem or pathway that their identifiers have in BiGG, VMH, KEGG or MetaCyc, so a group may be only a fragment of its pathway.
Identifiers like talb:FTW19_14420 are KEGG genes, often of other species, which seem to stand in for this genome's matching genes.

- Pyridoxol + NADP ⇌ Pyridoxal + NADPH + H+ in the cytosol. PYRIDOXINE-4-DEHYDROGENASE-RXN (EC 1.1.1.65), encoded by talb:FTW19_14420.
- ATP + Pyridoxal ⇌ ADP + Pyridoxal phosphate + H+ in the cytosol. Rxnbwi-11.D (EC 2.7.1.35), encoded by spn:SP_1598.
- Pyridoxal phosphate + L-Glutamate → L-Glutamine + Glyceraldehyde3-phosphate + D-Ribulose5-phosphate in the cytosol. R07456, encoded by spn:SP_1468 or spn:SP_1467.
- L-Glutamine + Glyceraldehyde3-phosphate + D-Ribulose5-phosphate → 3 H2O + Phosphate + Pyridoxal phosphate + L-Glutamate + H+ in the cytosol. Pyridoxal 5-Phosphate Synthase, no gene assigned.
- 4-(Phosphonooxy)-threonine + NAD ⇌ 2-Amino-3-oxo-4-phosphonooxybutyrate + NADH + H+ in the cytosol. NAD-dependent threonine 4-phosphate dehydrogenase (EC 1.1.1.262), encoded by rhj:HZY79_12550.
- H+ + 2-Amino-3-oxo-4-phosphonooxybutyrate → 3-Amino-2-oxopropyl phosphate + CO2 in the cytosol. rxn05116, encoded by rhj:HZY79_12550.
- H2O + 4-(Phosphonooxy)-threonine → 4-Hydroxy-L-threonine + Phosphate in the cytosol. O-Phospho-4-hydroxy-L-threonine phospho-lyase (adding water) (EC 4.2.3.1), encoded by spn:SP_2066.
- ATP + Pyridoxol ⇌ Pyridoxine phosphate + ADP + H+ in the cytosol. 2.7.1.35 (Plastidal) (EC 2.7.1.-), encoded by spn:SP_1598.
- PM + ATP ⇌ Pyridoxamine phosphate + ADP + H+ in the cytosol. 2.7.1.35 (Plastidal), encoded by spn:SP_1598.

Genes: talb:FTW19_14420, rhj:HZY79_12550, spn:SP_2066, spn:SP_1468, spn:SP_1467, spn:SP_1598